peptidoglycan maturation (meso-diaminopimelate containing) in an organism or community that the file does not name
Subsystem of output_pathwaytools_IAI1 (PaulineGHG/aucomana), a genome-scale metabolic model of an organism or community that the file does not name. It holds 4 reactions and 9 genes.

reaction | equation | compartment | EC | gene rule | PMID
beta-lactamase/D-alanine carboxypeptidase | a nascent peptidoglycan with (L-alanyl-γ-D-glutamyl-meso-2,6-diaminopimeloyl-D-alanyl-D-alanine) pentapeptide + H2O → a nascent peptidoglycan with (L-alanyl-γ-D-glutamyl-meso-2,6-diaminopimeloyl-D-alanine) tetrapeptide + D-alanine | cytosol | - | (ECIAI1_3330) or (ECIAI1_0371) or (ECIAI1_0615) or (ECIAI1_4387) or (ECIAI1_2080) or (ECIAI1_0878) | -
L,D-carboxypeptidase A | H2O + a nascent peptidoglycan with (L-alanyl-γ-D-glutamyl-meso-2,6-diaminopimeloyl-D-alanine) tetrapeptide → a nascent peptidoglycan with (L-alanyl-γ-D-glutamyl-meso-2,6-diaminopimelate) tripeptide + D-alanine | cytosol | - | ECIAI1_1210 | -
fused glycosyl transferase; transpeptidase | a nascent peptidoglycan with (L-alanyl-γ-D-glutamyl-meso-2,6-diaminopimeloyl-D-alanyl-D-alanine) pentapeptide + ditrans,octacis-undecaprenyldiphospho-[(N-acetyl-β-D-glucosaminyl)-(1,4)-]-N-acetyl-α-D-muramoyl-L-alanyl-γ-D-glutamyl-meso-2,6-diaminopimeloyl-D-alanyl-D-alanine → a nascent peptidoglycan with (L-alanyl-γ-D-glutamyl-meso-2,6-diaminopimeloyl-D-alanyl-D-alanine) pentapeptide + di-trans,octa-cis-undecaprenyl diphosphate | cytosol | - | (ECIAI1_0147) or (ECIAI1_3356) | -
peptidoglycan transpeptidase (Gram-negative bacteria) | a peptidoglycan with (L-alanyl-γ-D-glutamyl-meso-2,6-diaminopimeloyl-D-alanine) tetrapeptide + a nascent peptidoglycan with (L-alanyl-γ-D-glutamyl-meso-2,6-diaminopimeloyl-D-alanyl-D-alanine) pentapeptide → a nascent peptidoglycan with D,D cross-links (meso-diaminopimelate containing) + D-alanine | cytosol | - | (ECIAI1_3330) or (ECIAI1_0371) or (ECIAI1_0615) or (ECIAI1_4387) or (ECIAI1_2080) or (ECIAI1_0878) | -

Genes: ECIAI1_3330, ECIAI1_0371, ECIAI1_0615, ECIAI1_4387, ECIAI1_2080, ECIAI1_0878, ECIAI1_0147, ECIAI1_3356, ECIAI1_1210